One subsystem of iYL1228 strain model KP12772, a genome-scale metabolic model of Klebsiella pneumoniae strain KP12772: 8 reactions and 10 genes.

1. Alanine racemase, EC 5.1.1.1
   L-Alanine <=> D-Alanine  (cytosol)
   Genes: alr or alr

2. L-asparaginase, EC 3.5.1.1, 3.5.1.38, 3.5.5.4
   L-Asparagine + H2O => L-Aspartate + Ammonium  (periplasm)
   Genes: KPN_01165

3. Valine-pyruvate aminotransferase, EC 2.6.1.66
   3-Methyl-2-oxobutanoate + L-Alanine => Pyruvate + L-Valine  (cytosol)
   Genes: avtA

4. L-asparaginase, EC 3.5.1.1, 3.5.1.38, 3.5.5.4
   L-Asparagine + H2O => L-Aspartate + Ammonium  (cytosol)
   Genes: ansA or ybiK

5. Asparagine synthase (glutamine-hydrolysing), EC 6.3.5.4
   L-Aspartate + ATP C10H12N5O13P3 + L-Glutamine + H2O => AMP C10H12N5O7P + L-Asparagine + L-Glutamate + H+ + Diphosphate  (cytosol)
   Genes: asnB

6. Aspartate transaminase, EC 2.6.1.1
   2-Oxoglutarate + L-Aspartate <=> L-Glutamate + Oxaloacetate  (cytosol)
   Genes: ybdL or aspC

7. Asparagine synthetase, EC 6.3.1.1, 6.3.5.4
   L-Aspartate + ATP C10H12N5O13P3 + Ammonium => AMP C10H12N5O7P + L-Asparagine + H+ + Diphosphate  (cytosol)
   Genes: asnA

8. L-aspartase, EC 4.3.1.1
   L-Aspartate => Fumarate + Ammonium  (cytosol)
   Genes: aspA

Subsystem: Alanine and Aspartate Metabolism